Pentose phosphate pathway in Devosia sp. Leaf64
Subsystem of 1736229.0 (lanl/friendlyNets), a genome-scale metabolic model of Devosia sp. Leaf64. It holds 24 reactions and 26 genes.
The model file names no subsystems; reactions are grouped by the subsystem or pathway that their identifiers have in BiGG, VMH, KEGG or MetaCyc, so a group may be only a fragment of its pathway.

1. ATP:D-ribose 5-phosphotransferase, EC 2.7.1.15
   ATP + D-Ribose => ADP + H+ + ribose-5-phosphate  (cytosol)
   Genes: WP_062628727.1 or WP_062630687.1

2. D-ribose-5-phosphate aldose-ketose-isomerase, EC 5.3.1.6
   ribose-5-phosphate <=> D-Ribulose5-phosphate  (cytosol)
   Genes: WP_062630854.1

3. D-Ribulose-5-phosphate 3-epimerase, EC 5.1.3.1
   D-Ribulose5-phosphate <=> D-Xylulose5-phosphate  (cytosol)
   Genes: WP_062630374.1

4. Sedoheptulose-7-phosphate:D-glyceraldehyde-3-phosphate glycolaldehyde transferase, EC 2.2.1.1
   Glyceraldehyde3-phosphate + Sedoheptulose7-phosphate <=> ribose-5-phosphate + D-Xylulose5-phosphate  (cytosol)
   Genes: WP_062629934.1 or WP_200913624.1 or WP_062629220.1

5. ATP:D-ribose-5-phosphate diphosphotransferase, EC 2.7.6.1
   ATP + ribose-5-phosphate <=> AMP + H+ + PRPP  (cytosol)
   Genes: WP_062630284.1 or WP_062631626.1

6. D-Ribose 1,5-phosphomutase, EC 5.4.2.2, 5.4.2.7
   Ribose 1-phosphate <=> ribose-5-phosphate  (cytosol)
   Genes: WP_061907642.1

7. D-arabino-hex-3-ulose-6-phosphate formaldehyde-lyase (D-ribulose-5-phosphate-forming), EC 4.1.2.43
   Formaldehyde + D-Ribulose5-phosphate => D-arabino-6-Phospho-hex-3-ulose  (cytosol)

8. D-arabino-hex-3-ulose-6-phosphate isomerase, EC 5.3.1.27
   D-arabino-6-Phospho-hex-3-ulose => 6-O-phosphonato-beta-D-fructofuranose  (cytosol)

9. ATP:(R)-glycerate 2-phosphotransferase, EC 2.7.1.-, 2.7.1.165, 2.7.1.31
   ATP + Glycerate => ADP + H+ + 2-Phospho-D-glycerate  (cytosol)
   Genes: WP_062628864.1

10. ATP:ribose-1,5-bisphosphate phosphotransferase, EC 2.7.4.23
   Ribose 1,5-bisphosphate + ATP => ADP + H+ + PRPP  (cytosol)
   Genes: WP_061910087.1

11. 6-Phospho-D-glucono-1,5-lactone lactonohydrolase, EC 3.1.1.31
   6-phospho-D-glucono-1-5-lactone + H2O => H+ + 6-Phospho-D-gluconate  (cytosol)
   Genes: WP_062629171.1 or WP_062630137.1

12. 6-Phospho-D-gluconate hydro-lyase(2-dehydro-3-deoxy-6-phospho-D-gluconate-forming), EC 4.2.1.12
   6-Phospho-D-gluconate => H2O + 2-Keto-3-deoxy-6-phosphogluconate  (cytosol)
   Genes: WP_062630159.1

13. 2-dehydro-3-deoxy-D-gluconate-6-phosphate D-glyceraldehyde-3-phosphate-lyase, EC 4.1.2.-, 4.1.2.14
   2-Keto-3-deoxy-6-phosphogluconate <=> Pyruvate + Glyceraldehyde3-phosphate  (cytosol)
   Genes: WP_061907589.1

14. sedoheptulose-7-phosphate:D-glyceraldehyde-3-phosphate glyceronetransferase, EC 2.2.1.2
   Sedoheptulose7-phosphate + Glyceraldehyde3-phosphate <=> D-fructose-6-phosphate + D-Erythrose4-phosphate  (cytosol)
   Genes: WP_062629408.1

15. 2-deoxy-D-ribose-5-phosphate acetaldehyde-lyase (D-glyceraldehyde-3-phosphate-forming), EC 4.1.2.4
   deoxyribose-5-phosphate <=> Acetaldehyde + Glyceraldehyde3-phosphate  (cytosol)
   Genes: WP_062629329.1

16. 6-Phospho-D-gluconate:NADP+ 2-oxidoreductase (decarboxylating), EC 1.1.1.351, 1.1.1.44
   NADP + 6-Phospho-D-gluconate => NADPH + CO2 + D-Ribulose5-phosphate  (cytosol)
   Genes: WP_062629971.1 or WP_062630356.1

17. 6-Phospho-D-gluconate hydro-lyase(2-dehydro-3-deoxy-6-phospho-D-gluconate-forming), EC 4.2.1.12
   6-Phospho-D-gluconate => H2O + 2-Dehydro-3-deoxy-D-galactonate 6-phosphate  (cytosol)
   Genes: WP_062630159.1

18. 2-Deoxy-D-ribose 1-phosphate 1,5-phosphomutase, EC 5.4.2.7
   deoxyribose-1-phosphate <=> deoxyribose-5-phosphate  (cytosol)
   Genes: WP_061907642.1

19. Deoxyribokinase, EC 2.7.1.15
   ADP + H+ + deoxyribose-5-phosphate <=> ATP + Thyminose  (cytosol)
   Genes: WP_062628727.1 or WP_062630687.1

20. D-Glucono-1,5-lactone lactonohydrolase, EC 3.1.1.17
   Gluconolactone + H2O => H+ + GLCN  (cytosol)
   Genes: WP_062631274.1

21. D-gluconate hydro-lyase (2-dehydro-3-deoxy-D-gluconate-forming), EC 4.2.1.140, 4.2.1.39
   GLCN => 2-keto-3-deoxygluconate + H2O  (cytosol)
   Genes: WP_062631114.1 or WP_062631115.1

22. ATP:2-dehydro-3-deoxy-D-gluconate 6-phosphotransferase, EC 2.7.1.178, 2.7.1.45
   ATP + 2-keto-3-deoxygluconate => ADP + H+ + 2-Keto-3-deoxy-6-phosphogluconate  (cytosol)
   Genes: WP_062628914.1

23. 2-dehydro-3-deoxy-D-gluconate D-glyceraldehyde-lyase (pyruvate-forming), EC 4.1.2.-, 4.1.2.51
   2-keto-3-deoxygluconate => Pyruvate + D-Glyceraldehyde  (cytosol)

24. ATP:D-Gluconate 6-phosphotransferase, EC 2.7.1.12
   ATP + GLCN => ADP + H+ + 6-Phospho-D-gluconate  (cytosol)
   Genes: WP_062628939.1 or WP_062630358.1